KBase model GCF_001443605.1: Methane metabolism
Organism: Salinivirga cyanobacteriivorans
3 reactions and 7 genes.
The model file names no subsystems; reactions are grouped by the subsystem or pathway that their identifiers have in BiGG, VMH, KEGG or MetaCyc, so a group may be only a fragment of its pathway.

- ATP + D-fructose-6-phosphate <=> ADP + H+ + D-fructose-1,6-bisphosphate in the cytosol. ATP:D-fructose-6-phosphate 1-phosphotransferase (EC 2.7.1.11), encoded by L21SP5_RS05700 and L21SP5_RS03660 and L21SP5_RS16430.
- H2O + D-fructose-1,6-bisphosphate => Phosphate + D-fructose-6-phosphate in the cytosol. D-Fructose-1,6-bisphosphate 1-phosphohydrolase (EC 3.1.3.11), encoded by L21SP5_RS10210 or L21SP5_RS05940.
- D-fructose-1,6-bisphosphate <=> Glycerone-phosphate + Glyceraldehyde3-phosphate in the cytosol. D-fructose-1,6-bisphosphate D-glyceraldehyde-3-phosphate-lyase (glycerone-phosphate-forming) (EC 4.1.2.13), encoded by L21SP5_RS18275 or L21SP5_RS08240.